Thiamine metabolism in an organism or community that the file does not name
Subsystem of sve_target_model_sco_complete (kaist-sbml/gem), a genome-scale metabolic model of an organism or community that the file does not name. It holds 4 reactions and 16 genes.

1. Thiamin-triphosphate phosphohydrolase
   H+ + Phosphate + Thiamine diphosphate ⇌ H2O + thiamine(1+) triphosphate(4-)  (cytoplasm)
   Genes: SVEN_RS11735

2. ATP:4-methyl-5-(2-hydroxyethyl)-thiazole 2-phosphotransferase
   H+ + 4-Methyl-5-(2-phosphoethyl)-thiazole + ADP ⇌ 5-(2-hydroxyethyl)-4-methylthiazole + ATP  (cytoplasm)
   Genes: SVEN_RS21050

3. Thiamin:beta 2-methyl-4-aminopyrimidine-5-methenyltransferase
   Heteropyrithiamine + 5-(2-hydroxyethyl)-4-methylthiazole ⇌ Thiamin + Pyridine  (cytoplasm)
   Genes: SVEN_RS32700 or SVEN_RS36410 or SVEN_RS33360 or SVEN_RS00350 or SVEN_RS29315 or SVEN_RS13485 or SVEN_RS32855 or SVEN_RS34255 or SVEN_RS12025 or SVEN_RS13375 or SVEN_RS12905 or SVEN_RS34160 or SVEN_RS20035

4. L-cysteine:[ThiI] sulfurtransferase
   [Enzyme]-cysteine + L-Cysteine ⇌ [Enzyme]-S-sulfanylcysteine + L-Alanine  (cytoplasm)
   Genes: SVEN_RS07405

Genes: SVEN_RS32700, SVEN_RS36410, SVEN_RS33360, SVEN_RS00350, SVEN_RS29315, SVEN_RS13485, SVEN_RS32855, SVEN_RS34255, SVEN_RS12025, SVEN_RS13375, SVEN_RS12905, SVEN_RS34160, SVEN_RS20035, SVEN_RS11735, SVEN_RS21050, SVEN_RS07405